One subsystem of Path2Models BMID000000140395, a genome-scale metabolic model of Xylanimonas cellulosilytica (strain DSM 15894 / CECT 5975 / LMG 20990 / XIL07): 36 reactions and 11 genes.
The model assigns no subsystems; reactions are grouped by the KEGG pathway of their KEGG reaction, so a group may be only a fragment of its pathway. Arrows are two-way because the pipeline did not curate directions.

1. R07765, EC 1.3.1.93
   H(+) + NADH(2-) + (2E)-Octadecenoyl-[acp] ⇌ Octadecanoyl-[acyl-carrier protein] + NAD(+)  (intracellular)
   Genes: Xcel_1417

2. Hexadecanoyl-[acyl-carrier protein]:malonyl-CoA C-acyltransferase(decarboxylating, oxoacyl- and enoyl-reducing), EC 1.3.1.9, 2.3.1.86
   H(+) + NADH(2-) + trans-Hexadec-2-enoyl-[acp] ⇌ NAD(+) + palmitoyl-[acyl-carrier protein]  (intracellular)
   Genes: Xcel_1417

3. R07762, EC 2.3.1.179, 2.3.1.199, 2.3.1.41
   CO(2) + 3-Oxostearoyl-[acp] + holo-[acyl-carrier protein] ⇌ carboxyacetyl-[acyl-carrier protein] + palmitoyl-[acyl-carrier protein]  (intracellular)
   Genes: Xcel_2138

4. Hexadecanoyl-[acyl-carrier protein:malonyl-CoA C-acyltransferase(decarboxylating, oxoacyl- and enoyl-reducing and thioester-hydrolysing), EC 1.3.1.10, 2.3.1.85
   H(+) + trans-Hexadec-2-enoyl-[acp] + NADPH ⇌ NADP(+) + palmitoyl-[acyl-carrier protein]  (intracellular)
   Genes: Xcel_1417

5. R07763, EC 1.1.1.100
   H(+) + 3-Oxostearoyl-[acp] + NADPH ⇌ 3-Hydroxyoctadecanoyl-[acp] + NADP(+)  (intracellular)
   Genes: Xcel_1416 or Xcel_3114

6. (3R)-3-Hydroxypalmitoyl-[acyl-carrier-protein]:NADP+ oxidoreductase, EC 1.1.1.100, 2.3.1.85, 2.3.1.86
   H(+) + 3-oxopalmitoyl-[acyl-carrier protein] + NADPH ⇌ (3R)-3-Hydroxypalmitoyl-[acyl-carrier protein] + NADP(+)  (intracellular)
   Genes: Xcel_1416 or Xcel_3114

7. (3R)-3-Hydroxytetradecanoyl-[acyl-carrier-protein]:NADP+ oxidoreductase, EC 1.1.1.100, 2.3.1.85, 2.3.1.86
   H(+) + 3-Oxotetradecanoyl-[acp] + NADPH ⇌ (3R)-3-Hydroxytetradecanoyl-[acyl-carrier protein] + NADP(+)  (intracellular)
   Genes: Xcel_1416 or Xcel_3114

8. (3R)-3-Hydroxydodecanoyl-[acyl-carrier-protein]:NADP+ oxidoreductase, EC 1.1.1.100, 2.3.1.85, 2.3.1.86
   H(+) + 3-Oxododecanoyl-[acp] + NADPH ⇌ (R)-3-Hydroxydodecanoyl-[acp] + NADP(+)  (intracellular)
   Genes: Xcel_1416 or Xcel_3114

9. (3R)-3-Hydroxydecanoyl-[acyl-carrier-protein]:NADP+ oxidoreductase, EC 1.1.1.100, 2.3.1.85, 2.3.1.86
   H(+) + 3-Oxodecanoyl-[acp] + NADPH ⇌ (3R)-3-Hydroxydecanoyl-[acyl-carrier protein] + NADP(+)  (intracellular)
   Genes: Xcel_1416 or Xcel_3114

10. (3R)-3-Hydroxyoctanoyl-[acyl-carrier-protein]:NADP+ oxidoreductase, EC 1.1.1.100, 2.3.1.85, 2.3.1.86
   H(+) + 3-Oxooctanoyl-[acp] + NADPH ⇌ (3R)-3-Hydroxyoctanoyl-[acyl-carrier protein] + NADP(+)  (intracellular)
   Genes: Xcel_1416 or Xcel_3114

11. (3R)-3-Hydroxyhexanoyl-[acyl-carrier-protein]:NADP+ oxidoreductase, EC 1.1.1.100, 2.3.1.85, 2.3.1.86
   H(+) + 3-Oxohexanoyl-[acp] + NADPH ⇌ (R)-3-Hydroxyhexanoyl-[acp] + NADP(+)  (intracellular)
   Genes: Xcel_1416 or Xcel_3114

12. (3R)-3-Hydroxybutanoyl-[acyl-carrier protein]:NADP+ oxidoreductase, EC 1.1.1.100, 2.3.1.85, 2.3.1.86
   H(+) + acetoacetyl-[acyl-carrier protein] + NADPH ⇌ NADP(+) + (3R)-3-Hydroxybutanoyl-[acyl-carrier protein]  (intracellular)
   Genes: Xcel_1416 or Xcel_3114

13. Tetradecanoyl-[acyl-carrier protein]:malonyl-CoA C-acyltransferase(decarboxylating, oxoacyl- and enoyl-reducing and thioester-hydrolysing), EC 1.3.1.10, 2.3.1.85
   H(+) + trans-Tetradec-2-enoyl-[acp] + NADPH ⇌ NADP(+) + myristoyl-[acyl-carrier protein]  (intracellular)
   Genes: Xcel_1417

14. Tetradecanoyl-[acyl-carrier protein]:malonyl-[acyl-carrier-protein] C-acyltransferase (decarboxylating), EC 2.3.1.179, 2.3.1.180, 2.3.1.41, 2.3.1.85, 2.3.1.86
   CO(2) + 3-oxopalmitoyl-[acyl-carrier protein] + holo-[acyl-carrier protein] ⇌ carboxyacetyl-[acyl-carrier protein] + myristoyl-[acyl-carrier protein]  (intracellular)
   Genes: Xcel_2138

15. Acyl-[acyl-carrier-protein]:malonyl-[acyl-carrier-protein] C-acyltransferase (decarboxylating), EC 2.3.1.179, 2.3.1.180, 2.3.1.41, 2.3.1.85, 2.3.1.86
   acetyl-[acyl-carrier protein] + carboxyacetyl-[acyl-carrier protein] ⇌ acetoacetyl-[acyl-carrier protein] + CO(2) + holo-[acyl-carrier protein]  (intracellular)
   Genes: Xcel_2136 or Xcel_2138

16. acetyl-CoA:[acyl-carrier-protein] S-acetyltransferase, EC 2.3.1.179, 2.3.1.180, 2.3.1.38, 2.3.1.41, 2.3.1.85, 2.3.1.86
   CoA + acetyl-[acyl-carrier protein] ⇌ acetyl-CoA(4-) + holo-[acyl-carrier protein]  (intracellular)
   Genes: Xcel_2136

17. dodecanoyl-[acyl-carrier-protein]:malonyl-[acyl-carrier-protein] C-acyltransferase (decarboxylating), EC 2.3.1.179, 2.3.1.180, 2.3.1.41, 2.3.1.85, 2.3.1.86
   CO(2) + 3-Oxotetradecanoyl-[acp] + holo-[acyl-carrier protein] ⇌ carboxyacetyl-[acyl-carrier protein] + a dodecanoyl-[acp]  (intracellular)
   Genes: Xcel_2138

18. Dodecanoyl-[acyl-carrier protein]:malonyl-CoA C-acyltransferase(decarboxylating, oxoacyl- and enoyl-reducing), EC 1.3.1.9, 2.3.1.86
   H(+) + NADH(2-) + trans-Dodec-2-enoyl-[acp] ⇌ a dodecanoyl-[acp] + NAD(+)  (intracellular)
   Genes: Xcel_1417

19. Dodecanoyl-[acyl-carrier protein]: malonyl-CoA C-acyltransferase(decarboxylating, oxoacyl- and enoyl-reducing and thioester-hydrolysing), EC 1.3.1.10, 2.3.1.85
   H(+) + trans-Dodec-2-enoyl-[acp] + NADPH ⇌ NADP(+) + a dodecanoyl-[acp]  (intracellular)
   Genes: Xcel_1417

20. Dodecanoyl-[acyl-carrier-protein] hydrolase, EC 3.1.2.14, 3.1.2.21
   H2O + a dodecanoyl-[acp] ⇌ H(+) + laurate + holo-[acyl-carrier protein]  (intracellular)

21. Decanoyl-[acyl-carrier protein]:malonyl-[acyl-carrier-protein] C-acyltransferase (decarboxylating), EC 2.3.1.179, 2.3.1.180, 2.3.1.41, 2.3.1.85, 2.3.1.86
   CO(2) + 3-Oxododecanoyl-[acp] + holo-[acyl-carrier protein] ⇌ decanoyl-[acyl-carrier protein] + carboxyacetyl-[acyl-carrier protein]  (intracellular)
   Genes: Xcel_2138

22. Decanoyl-[acyl-carrier protein]:malonyl-CoA C-acyltransferase(decarboxylating, oxoacyl- and enoyl-reducing), EC 1.3.1.9, 2.3.1.86
   H(+) + NADH(2-) + trans-Dec-2-enoyl-[acp] ⇌ decanoyl-[acyl-carrier protein] + NAD(+)  (intracellular)
   Genes: Xcel_1417

23. Decanoyl-[acyl-carrier protein]:malonyl-CoA C-acyltransferase(decarboxylating, oxoacyl- and enoyl-reducing and thioester-hydrolysing), EC 1.3.1.10, 2.3.1.85
   H(+) + trans-Dec-2-enoyl-[acp] + NADPH ⇌ decanoyl-[acyl-carrier protein] + NADP(+)  (intracellular)
   Genes: Xcel_1417

24. Octanoyl-[acyl-carrier protein]:malonyl-CoA C-acyltransferase(decarboxylating, oxoacyl- and enoyl-reducing and thioester-hydrolysing), EC 1.3.1.10, 2.3.1.85
   H(+) + trans-Oct-2-enoyl-[acp] + NADPH ⇌ NADP(+) + octanoyl-[acyl-carrier protein]  (intracellular)
   Genes: Xcel_1417

25. Hexanoyl-[acyl-carrier protein]:oxoacyl- and enoyl-reducing and thioester-hydrolysing), EC 1.3.1.10, 2.3.1.85
   H(+) + trans-Hex-2-enoyl-[acp] + NADPH ⇌ Hexanoyl-[acp] + NADP(+)  (intracellular)
   Genes: Xcel_1417

26. hexanoyl-[acyl-carrier protein]:malonyl-[acyl-carrier-protein] C-acyltransferase (decarboxylating), EC 2.3.1.179, 2.3.1.180, 2.3.1.41, 2.3.1.85, 2.3.1.86
   CO(2) + 3-Oxooctanoyl-[acp] + holo-[acyl-carrier protein] ⇌ carboxyacetyl-[acyl-carrier protein] + Hexanoyl-[acp]  (intracellular)
   Genes: Xcel_2138

27. Hexanoyl-[acyl-carrier protein]:malonyl-CoA C-acyltransferase(decarboxylating, oxoacyl- and enoyl-reducing), EC 1.3.1.9, 2.3.1.86
   H(+) + NADH(2-) + trans-Hex-2-enoyl-[acp] ⇌ Hexanoyl-[acp] + NAD(+)  (intracellular)
   Genes: Xcel_1417

28. Tetradecanoyl-[acyl-carrier protein]:malonyl-CoA C-acyltransferase(decarboxylating, oxoacyl- and enoyl-reducing), EC 1.3.1.9, 2.3.1.86
   H(+) + NADH(2-) + trans-Tetradec-2-enoyl-[acp] ⇌ myristoyl-[acyl-carrier protein] + NAD(+)  (intracellular)
   Genes: Xcel_1417

29. Octanoyl-[acyl-carrier protein]:malonyl-CoA C-acyltransferase(decarboxylating, oxoacyl- and enoyl-reducing), EC 1.3.1.9, 2.3.1.86
   H(+) + NADH(2-) + trans-Oct-2-enoyl-[acp] ⇌ NAD(+) + octanoyl-[acyl-carrier protein]  (intracellular)
   Genes: Xcel_1417

30. Butyryl-[acyl-carrier protein]:malonyl-CoA C-acyltransferase(decarboxylating, oxoacyl- and enoyl-reducing), EC 1.3.1.9, 2.3.1.86
   H(+) + NADH(2-) + But-2-enoyl-[acyl-carrier protein] ⇌ Butyryl-[acp] + NAD(+)  (intracellular)
   Genes: Xcel_1417

31. butyryl-[acyl-carrier protein]:malonyl-[acyl-carrier-protein] C-acyltransferase (decarboxylating), EC 2.3.1.179, 2.3.1.180, 2.3.1.41, 2.3.1.85, 2.3.1.86
   CO(2) + 3-Oxohexanoyl-[acp] + holo-[acyl-carrier protein] ⇌ carboxyacetyl-[acyl-carrier protein] + Butyryl-[acp]  (intracellular)
   Genes: Xcel_2138

32. Butyryl-[acyl-carrier protein]:malonyl-CoA C-acyltransferase(decarboxylating, oxoacyl- and enoyl-reducing and thioester-hydrolysing), EC 1.3.1.10
   H(+) + But-2-enoyl-[acyl-carrier protein] + NADPH ⇌ Butyryl-[acp] + NADP(+)  (intracellular)
   Genes: Xcel_1417

33. Octanoyl-[acyl-carrier protein]:malonyl-[acyl-carrier-protein] C-acyltransferase (decarboxylating), EC 2.3.1.179, 2.3.1.180, 2.3.1.41, 2.3.1.85, 2.3.1.86
   CO(2) + 3-Oxodecanoyl-[acp] + holo-[acyl-carrier protein] ⇌ carboxyacetyl-[acyl-carrier protein] + octanoyl-[acyl-carrier protein]  (intracellular)
   Genes: Xcel_2138

34. Malonyl-CoA:[acyl-carrier-protein] S-malonyltransferase, EC 2.3.1.0, 2.3.1.39, 2.3.1.85, 2.3.1.86
   CoA + carboxyacetyl-[acyl-carrier protein] ⇌ malonyl-CoA(5-) + holo-[acyl-carrier protein]  (intracellular)
   Genes: Xcel_2135

35. Acetyl-CoA:carbon-dioxide ligase (ADP-forming), EC 6.4.1.2
   H(+) + malonyl-CoA(5-) + ADP + phosphate ⇌ acetyl-CoA(4-) + ATP + bicarbonate  (intracellular)
   Genes: Xcel_1012 or Xcel_2101

36. Palmitate:CoA ligase (AMP-forming), EC 6.2.1.12, 6.2.1.3
   diphosphate(3-) + AMP + palmitoyl-CoA ⇌ palmitate + CoA + ATP  (intracellular)
   Genes: Xcel_1122 or Xcel_1973 or Xcel_2003

Subsystem: Fatty acid biosynthesis